One subsystem of AGORA2 Staphylococcus aureus M0288, a genome-scale metabolic model of Staphylococcus aureus M0288, version 2.01: 5 reactions and 5 genes.

reaction | equation | compartment | EC | gene rule | PMID
Hydroxymethylglutaryl CoA synthase | Coenzyme A + proton + Hydroxymethylglutaryl-CoA <=> Acetoacetyl-CoA + Acetyl-CoA + Water | cytosol | 2.3.3.10 | B960_RS14585 | -
Mevalonate Kinase (ATP) Cytosol | ATP + (R)-mevalonate => (R)-5-phosphonatomevalonate(3-) + ADP + proton | cytosol | - | B960_RS04500 | -
Phosphomevalonate Kinase, Cytosol | (R)-5-phosphonatomevalonate(3-) + ATP => (R)-5-Diphosphomevalonate + ADP | cytosol | - | B960_RS04510 | -
Diphosphomevalonate Decarboxylase, Cytosol | (R)-5-Diphosphomevalonate + ATP => ADP + Carbon dioxide + Isopentenyl diphosphate + hydrogenphosphate | cytosol | - | B960_RS04505 | -
Isopentenyl-Diphosphate D-Isomerase | Isopentenyl diphosphate <=> Dimethylallyl diphosphate | cytosol | 5.3.3.2 | B960_RS13605 | -

Genes: B960_RS04505, B960_RS14585, B960_RS13605, B960_RS04500, B960_RS04510

Subsystem: Squalene and cholesterol synthesis